P3_C11 (Mvgnu/glyclact): Vitamin B6 metabolism
Organism: an organism or community that the file does not name
3 reactions and 1 gene.
The model file names no subsystems; reactions are grouped by the subsystem or pathway that their identifiers have in BiGG, VMH, KEGG or MetaCyc, so a group may be only a fragment of its pathway.

1. Pyridoxamine-pyruvic transaminase
   Pyridoxamine + Pyruvate ⇌ L-Alanine + Pyridoxal  (cytosol)

2. Pyridoxine:NADP+ 4-oxidoreductase, EC 1.1.1.65
   H+ + Nicotinamide adenine dinucleotide phosphate - reduced + Pyridoxal → Nicotinamide adenine dinucleotide phosphate + Pyridoxine  (cytosol)
   Rhea 16129, 16130; KEGG R01708; MetaNetX MNXR103366

3. Pyridoxine oxidase, EC 1.1.3.12, 1.4.3.5
   O2 + Pyridoxine → Hydrogen peroxide + Pyridoxal  (cytosol)
   Genes: FEBAMMCA_02208
   Rhea 15033, 15034; KEGG R01711; MetaNetX MNXR103363